Path2Models BMID000000141707: Phenylpropanoid biosynthesis
Organism: Psychrobacter arcticus (strain DSM 17307 / 273-4)
1 reaction and 2 genes.
The model assigns no subsystems; reactions are grouped by the KEGG pathway of their KEGG reaction, so a group may be only a fragment of its pathway. Arrows are two-way because the pipeline did not curate directions.

1. Coniferyl aldehyde:NADP oxidoreductase, EC 1.2.1.68
   H2O + NADP(+) + coniferyl aldehyde ⇌ 2 H(+) + ferulate + NADPH  (intracellular)
   Genes: MetaCyc_GI3A_1319_MONOMER or MetaCyc_GI3A_1326_MONOMER

Genes: MetaCyc_GI3A_1319_MONOMER, MetaCyc_GI3A_1326_MONOMER